# Cardiolipin Biosynthesis CL(18:2(9Z,12Z)/22:6(4Z,7Z,10Z,13Z,16Z,19Z)/16:0/18:0) (SMP0255738)

Organism: Homo sapiens
Category: Metabolite Pathway / Metabolic

## Summary
Cardiolipin (CL) is an important component of the inner mitochondrial membrane where it constitutes about 20% of the total lipid composition. It is essential for the optimal function of numerous enzymes that are involved in mitochondrial energy metabolism (Wikipedia). Cardiolipin biosynthesis occurs mainly in the mitochondria, but there also exists an alternative synthesis route for CDP-diacylglycerol that takes place in the endoplasmic reticulum. This second route may supplement this pathway. All membrane-localized enzymes are coloured dark green in the image. First, dihydroxyacetone phosphate (or glycerone phosphate) from glycolysis is used by the cytosolic enzyme glycerol-3-phosphate dehydrogenase [NAD(+)] to synthesize sn-glycerol 3-phosphate. Second, the mitochondrial outer membrane enzyme glycerol-3-phosphate acyltransferase esterifies an acyl-group to the sn-1 position of sn-glycerol 3-phosphate to form 1-acyl-sn-glycerol 3-phosphate (lysophosphatidic acid or LPA). Third, the enzyme 1-acyl-sn-glycerol-3-phosphate acyltransferase converts LPA into phosphatidic acid (PA or 1,2-diacyl-sn-glycerol 3-phosphate) by esterifying an acyl-group to the sn-2 position of the glycerol backbone. PA is then transferred to the inner mitochondrial membrane to continue cardiolipin synthesis. Fourth, magnesium-dependent phosphatidate cytidylyltransferase catalyzes the conversion of PA into CDP-diacylglycerol. Fifth, CDP-diacylglycerol--glycerol-3-phosphate 3-phosphatidyltransferase synthesizes phosphatidylglycerophosphate (PGP). Sixth, phosphatidylglycerophosphatase and protein-tyrosine phosphatase dephosphorylates PGP to form phosphatidylglycerol (PG). Last, cardiolipin synthase catalyzes the synthesis of cardiolipin by transferring a phosphatidyl group from a second CDP-diacylglycerol to PG. It requires a divalent metal cation cofactor.

## Reactions among these elements
1. Dihydroxyacetone phosphate + NADH => Glycerol 3-phosphate + NAD; catalysed by Glycerol-3-phosphate dehydrogenase [NAD(+)], cytoplasmic (GPD1)
2. Linoleoyl-CoA + Glycerol 3-phosphate => Coenzyme A + LysoPA(18:2(9Z,12Z)/0:0); catalysed by Glycerol-3-phosphate acyltransferase (GPAM), glycerol-3-phosphate acyltransferase
3. LysoPA(18:2(9Z,12Z)/0:0) + Docosahexaenoyl-CoA => PA(18:2(9Z,12Z)/22:6(4Z,7Z,10Z,13Z,16Z,19Z)) + Coenzyme A; catalysed by 1-Acyl-sn-glycerol-3-phosphate acyltransferase epsilon (AGPAT5)
4. Cytidine triphosphate + PA(18:2(9Z,12Z)/22:6(4Z,7Z,10Z,13Z,16Z,19Z)) => Pyrophosphate + CDP-DG(18:2(9Z,12Z)/22:6(4Z,7Z,10Z,13Z,16Z,19Z)); catalysed by Phosphatidate cytidylyltransferase 2 (CDS2)
5. CDP-DG(18:2(9Z,12Z)/22:6(4Z,7Z,10Z,13Z,16Z,19Z)) + Glycerol 3-phosphate => PGP(18:2(9Z,12Z)/22:6(4Z,7Z,10Z,13Z,16Z,19Z)) + Cytidine monophosphate; catalysed by CDP-diacylglycerol--glycerol-3-phosphate 3-phosphatidyltransferase, mitochondrial (PGS1)

## Proteins
Glycerol-3-phosphate dehydrogenase [NAD(+)], cytoplasmic (GPD1, P21695); 1-Acyl-sn-glycerol-3-phosphate acyltransferase epsilon (AGPAT5, Q9NUQ2); Phosphatidate cytidylyltransferase 2 (CDS2, O95674); CDP-diacylglycerol--glycerol-3-phosphate 3-phosphatidyltransferase, mitochondrial (PGS1, Q32NB8); Phosphatidylglycerophosphatase and protein-tyrosine phosphatase 1 (PTPMT1, Q8WUK0); Cardiolipin synthase (CRLS1, Q9UJA2); Glycerol-3-phosphate acyltransferase

## Genes in the diagram
GPAM

## Metabolites
CDP-DG(16:0/18:0); CDP-DG(18:2(9Z,12Z)/22:6(4Z,7Z,10Z,13Z,16Z,19Z)); Coenzyme A; Cytidine monophosphate; Cytidine triphosphate; Dihydroxyacetone phosphate; Docosahexaenoyl-CoA; Glycerol 3-phosphate; Hydrogen Ion; Linoleoyl-CoA; LysoPA(18:2(9Z,12Z)/0:0); NAD; NADH; PA(18:2(9Z,12Z)/22:6(4Z,7Z,10Z,13Z,16Z,19Z)); PG(16:0/16:0); PGP(18:2(9Z,12Z)/22:6(4Z,7Z,10Z,13Z,16Z,19Z)); Phosphate; Pyrophosphate; Water

## References
PMID 16678169, PMID 21173190, PMID 22409430, PMID 16460752, PMID 24549054, PMID 7772607, PMID 14702039, PMID 17974005